Brevibacterium_linens_Metacyc (JunGeng/Microbiota-D3): fatty acid beta-oxidation II (peroxisome)
Organism: Brevibacterium linens
4 reactions and 8 genes.

1. fatty acid:CoA ligase (AMP-forming);Long-chain-fatty-acid--CoA ligase 5;fatty acid-CoA ligase;Long-chain-fatty-acid--CoA ligase ACSBG1;short chain acyl-CoA synthetase;Long-chain-fatty-acid--CoA ligase 6;fatty acyl-CoA synthetase;Long-chain-fatty-acid--CoA ligase 3;2,3,4-saturated fatty acyl-CoA ligase;long-chain acyl-CoA synthetase;Long-chain-fatty-acid--CoA ligase ACSBG2;Long-chain-fatty-acid--CoA ligase 4, EC 6.2.1.3
   ATP + CoA + CPD66-39 -> AMP + diphosphate + Saturated-Fatty-Acyl-CoA  (system)
   Genes: WP_062242428.1 or WP_062860741.1 or WP_062861358.1 or WP_062862735.1

2. acyl-CoA oxidase;acyl coA oxidase;fatty acyl-CoA oxidase;fatty-acyl coenzyme A oxidase;acyl-coenzyme A oxidase;branched chain fatty acyl-CoA oxidase, EC 1.3.3.6
   oxygen + Saturated-Fatty-Acyl-CoA -> hydrogen peroxide + trans-2,3-dehydroacyl-CoA  (system)
   Genes: WP_062244374.1 or WP_062860989.1 or WP_062861678.1

3. enoyl-CoA hydratase;(3S)-3-hydroxyacyl-CoA hydro-lyase;2-enoyl-CoA hydratase;Enoyl-CoA hydratase, mitochondrial, EC 4.2.1.17
   trans-2,3-dehydroacyl-CoA + H2O -> (3S)-3-hydroxyacyl-CoA  (system)
   Genes: WP_062861214.1

4. 3-hydroxyacyl-CoA dehydrogenase;(S)-3-hydroxyacyl-CoA:NAD+ oxidoreductase;Hydroxyacyl-coenzyme A dehydrogenase, mitochondrial;3S-hydroxyacyl-CoA dehydrogenase;3-hydroxyacyl-CoA dehydrogenase type-2, EC 1.1.1.35
   (3S)-3-hydroxyacyl-CoA + NAD+ -> 3-KETOACYL-COA + NADH + H+  (system)
   Genes: WP_062861214.1

Genes: WP_062861214.1, WP_062242428.1, WP_062860741.1, WP_062861358.1, WP_062862735.1, WP_062244374.1, WP_062860989.1, WP_062861678.1